Glycerophospholipid metabolism in Bacillus cereus BAG1X1 3 (part 1 of 2)
Subsystem of AGORA2 Bacillus cereus BAG1X1 3, a genome-scale metabolic model of Bacillus cereus BAG1X1 3, version 2.01. It holds 203 reactions and 90 genes.

1. 14-methyl-hexa-decanoyl-ACP[acyl-carrier-protein] transferase, EC 2.3.1.180
   14-methyl-hexa-decanoyl-ACP + CoA <=> acyl carrier protein + fa12coa,Anteiso-C17:0 CoA Anteisoheptadecanoyl-CoA  (cytosol)
   Genes: WP_000516963.1 or ICG_RS08560

2. 2-methylbutanoyl-CoA[acyl-carrier-protein] transferase, EC 2.3.1.180
   2-methylbutanoyl-CoA(4-) + acyl carrier protein <=> 2-methylbutanoyl-ACP,2-methylbutyryl-ACP + CoA  (cytosol)
   Genes: ICG_RS08560 or WP_000516963.1

3. 12-methyl-tetra-decanoyl-ACP[acyl-carrier-protein] transferase, EC 2.3.1.180
   12-methyl-tetra-decanoyl-ACP + CoA <=> acyl carrier protein + fa4coa,Anteiso-C15:0 CoA Anteisopentadecanoyl-CoA  (cytosol)
   Genes: ICG_RS08560 or WP_000516963.1

4. 2-methylpropionyl-CoA[acyl-carrier-protein] transferase, EC 2.3.1.180
   acyl carrier protein + isobutyryl-CoA(4-) <=> 2-methylpropionyl-ACP,isobutyryl-ACP + CoA  (cytosol)
   Genes: WP_000516963.1 or ICG_RS08560

5. 14-methyl-pentadecanoyl-ACP[acyl-carrier-protein] transferase, EC 2.3.1.180
   14-methyl-pentadecanoyl-ACP + CoA <=> acyl carrier protein + fa6coa,Iso-C16:0 CoA Isohexadecanoyl-CoA  (cytosol)
   Genes: WP_000516963.1 or ICG_RS08560

6. 15-methyl-hexa-decanoyl-ACP[acyl-carrier-protein] transferase, EC 2.3.1.180
   15-methyl-hexa-decanoyl-ACP + CoA <=> acyl carrier protein + fa11coa, Iso-C17:0 CoA Isoheptadecanoyl-CoA  (cytosol)
   Genes: WP_000516963.1 or ICG_RS08560

7. 13-methyl-tetra-decanoyl-ACP[acyl-carrier-protein] transferase, EC 2.3.1.180
   13-methyl-tetra-decanoyl-ACP + CoA <=> acyl carrier protein + fa3coa,Iso-C15:0 CoA Isopentadecanoyl-CoA  (cytosol)
   Genes: ICG_RS08560 or WP_000516963.1

8. 12-methyl-tridecanoyl-ACP[acyl-carrier-protein] transferase, EC 2.3.1.180
   12-methyl-tridecanoyl-ACP + CoA <=> acyl carrier protein + fa1coa,Iso-C14:0 CoA Isotetradecanoyl-CoA  (cytosol)
   Genes: ICG_RS08560 or WP_000516963.1

9. 3-methylbutanoyl-CoA[acyl-carrier-protein] transferase, EC 2.3.1.180
   acyl carrier protein + Isovaleryl-CoA <=> 3-methylbutanoyl-ACP,isovaleryl-ACP + CoA  (cytosol)
   Genes: ICG_RS08560 or WP_000516963.1

10. hexadecanoyl-ACP[acyl-carrier-protein] transferase, EC 2.3.1.180
   CoA + Palmitoyl-ACP (n-C16:0ACP) <=> acyl carrier protein + Palmitoyl-CoA (n-C16:0CoA)  (cytosol)
   Genes: WP_000516963.1 or ICG_RS08560

11. stearyl-ACP[acyl-carrier-protein] transferase, EC 2.3.1.180
   CoA + Octadecanoyl-ACP (n-C18:0ACP) <=> acyl carrier protein + Stearoyl-CoA (n-C18:0CoA)  (cytosol)
   Genes: ICG_RS08560 or WP_000516963.1

12. tetradecanoyl-ACP[acyl-carrier-protein] transferase, EC 2.3.1.180
   CoA + Myristoyl-ACP (n-C14:0ACP) <=> acyl carrier protein + Tetradecanoyl-CoA (n-C14:0CoA)  (cytosol)
   Genes: WP_000516963.1 or ICG_RS08560

13. myristoyl-1-acylglycerol-3-phosphate O-acyltransferase, EC 2.3.1.51
   1-tetradecanoyl-sn-glycerol 3-phosphate + Tetradecanoyl-CoA (n-C14:0CoA) => CoA + 1,2-ditetradecanoyl-sn-glycerol 3-phosphate  (cytosol)
   Genes: ICG_RS25985 or WP_000277793.1 or WP_000616567.1 or ICG_RS16665

14. CDP-diacylglycerol synthetase (n-C14:0), EC 2.7.7.41
   CTP + H+ + 1,2-ditetradecanoyl-sn-glycerol 3-phosphate => CDP-1,2-ditetradecanoylglycerol + Diphosphate  (cytosol)
   Genes: WP_000813576.1 or ICG_RS08710

15. Phosphatidylglycerol synthase (n-C14:0), EC 2.7.8.5
   CDP-1,2-ditetradecanoylglycerol + Glycerol 3-phosphate => CMP + H+ + Phosphatidylglycerophosphate (ditetradecanoyl, n-C14:0)  (cytosol)
   Genes: WP_001052978.1 or ICG_RS09135

16. phosphatidylglycerol phosphate phosphatase (n-C14:0), EC 3.1.3.27
   H2O + Phosphatidylglycerophosphate (ditetradecanoyl, n-C14:0) => Phosphatidylglycerol (ditetradecanoyl, n-C14:0) + phosphate  (cytosol)
   Genes: WP_000665100.1 or (ICG_RS04055 or ICG_RS20820 or ICG_RS16350)

17. myristoyl-cardiolipin synthase, EC 2.7.8.-
   2 Phosphatidylglycerol (ditetradecanoyl, n-C14:0) <=> cardiolipin (tetratetradecanoyl, n-C14:0) + Glycerol  (cytosol)
   Genes: ICG_RS17465 or ICG_RS21370 or ICG_RS18625 or ICG_RS24150 or ICG_RS01070

18. palmitoyl-cardiolipin synthase, EC 2.7.8.-
   2 Phosphatidylglycerol (dihexadecanoyl, n-C16:0) <=> cardiolipin (tetrahexadecanoyl, n-C16:0) + Glycerol  (cytosol)
   Genes: ICG_RS21370 or ICG_RS17465 or ICG_RS01070 or ICG_RS24150 or ICG_RS18625

19. stearoyl-cardiolipin synthase, EC 2.7.8.-
   2 Phosphatidylglycerol (dioctadecanoyl, n-C18:0) <=> cardiolipin (tetraoctadecanoyl, n-C18:0) + Glycerol  (cytosol)
   Genes: ICG_RS01070 or ICG_RS18625 or ICG_RS24150 or ICG_RS21370 or ICG_RS17465

20. anteisopentadecanoyl-cardiolipin synthase, EC 2.7.8.-
   2 Phosphatidylglycerol (12-methyl-tetradecanoyl, anteiso-C15) <=> cardiolipin (12-methyl-tetradecanoyl, anteiso-C15) + Glycerol  (cytosol)
   Genes: ICG_RS17465 or ICG_RS21370 or ICG_RS18625 or ICG_RS24150 or ICG_RS01070

21. anteisoheptadecanoyl-cardiolipin synthase, EC 2.7.8.-
   2 Phosphatidylglycerol (14-methyl-hexadecanoyl, anteiso-C17) <=> cardiolipin (14-methyl-hexadecanoyl, anteiso-C17) + Glycerol  (cytosol)
   Genes: ICG_RS01070 or ICG_RS18625 or ICG_RS24150 or ICG_RS21370 or ICG_RS17465

22. isotetradecanoyl-cardiolipin synthase, EC 2.7.8.-
   2 Phosphatidylglycerol (12-methyltridecanoyl, iso-C14) <=> cardiolipin (12-methyl-tridecanoyl, iso-C14) + Glycerol  (cytosol)
   Genes: ICG_RS01070 or ICG_RS18625 or ICG_RS24150 or ICG_RS21370 or ICG_RS17465

23. isopentadecanoyl-cardiolipin synthase, EC 2.7.8.-
   2 Phosphatidylglycerol (13-methyltetradecanoyl, iso-C15) <=> cardiolipin (13-methyl-tetradecanoyl, iso-C15) + Glycerol  (cytosol)
   Genes: ICG_RS17465 or ICG_RS21370 or ICG_RS18625 or ICG_RS24150 or ICG_RS01070

24. isohexadecanoyl-cardiolipin synthase, EC 2.7.8.-
   2 Phosphatidylglycerol (14-methylpentadecanoyl, iso-C16) <=> cardiolipin (14-methyl-pentadecanoyl, iso-C16) + Glycerol  (cytosol)
   Genes: ICG_RS17465 or ICG_RS21370 or ICG_RS18625 or ICG_RS24150 or ICG_RS01070

25. isoheptadecanoyl-cardiolipin synthase, EC 2.7.8.-
   2 Phosphatidylglycerol (15-methyl-hexadecanoyl, iso-C17) <=> cardiolipin (15-methyl-hexadecanoyl, iso-C17) + Glycerol  (cytosol)
   Genes: ICG_RS21370 or ICG_RS17465 or ICG_RS01070 or ICG_RS18625 or ICG_RS24150

26. Glycerol Kinase, EC 2.7.1.30
   ATP + Glycerol => ADP + Glycerol 3-phosphate + H+  (cytosol)
   Genes: WP_000759979.1 or ICG_RS22090

27. glycerol-3-phosphate acyltransferase (C12:0), EC 2.3.1.15
   Dodecanoyl-ACP (n-C12:0ACP) + Glycerol 3-phosphate => 1-acyl-sn-glycerol 3-phosphate(2-) + acyl carrier protein  (cytosol)
   Genes: (WP_000610846.1 or WP_000237189.1) or ((ICG_RS16550 or ICG_RS10315) and ICG_RS08555)

28. 1-tetradecanoyl-sn-glycerol 3-phosphate O-acyltransferase (n-C12:0), EC 2.3.1.51
   1-acyl-sn-glycerol 3-phosphate(2-) + Dodecanoyl-ACP (n-C12:0ACP) => acyl carrier protein + 1,2-didodecanoyl-sn-glycerol 3-phosphate  (cytosol)
   Genes: ICG_RS25985 or WP_000277793.1 or WP_000616567.1 or ICG_RS16665

29. CDP-diacylglycerol synthetase (n-C12:0), EC 2.7.7.41
   CTP + H+ + 1,2-didodecanoyl-sn-glycerol 3-phosphate => CDP-1,2-didodecanoylglycerol + Diphosphate  (cytosol)
   Genes: ICG_RS08710 or WP_000813576.1

30. Phosphatidylglycerol synthase (n-C12:0), EC 2.7.8.5
   CDP-1,2-didodecanoylglycerol + Glycerol 3-phosphate => CMP + H+ + Phosphatidylglycerophosphate (didodecanoyl, n-C12:0)  (cytosol)
   Genes: ICG_RS09135 or WP_001052978.1

31. phosphatidylglycerol phosphate phosphatase (n-C14:0), EC 3.1.3.27
   H2O + Phosphatidylglycerophosphate (didodecanoyl, n-C12:0) => Phosphatidylglycerol (didodecanoyl, n-C12:0) + phosphate  (cytosol)
   Genes: WP_000665100.1 or (ICG_RS04055 or ICG_RS16350 or ICG_RS20820)

32. Phosphatidylserine syntase (n-C12:0), EC 2.7.8.8
   CDP-1,2-didodecanoylglycerol + L-serine => CMP + H+ + phosphatidylserine (didodecanoyl, n-C12:0)  (cytosol)
   Genes: ICG_RS14945 or WP_000120447.1 or ICG_RS20155 or WP_000285415.1 or WP_000481773.1 or ICG_RS22470 or ICG_RS12310 or WP_000483088.1

33. Phosphatidylserine decarboxylase (n-C12:0), EC 4.1.1.65
   H+ + phosphatidylserine (didodecanoyl, n-C12:0) => CO2 + phosphatidylethanolamine (didodecanoyl, n-C12:0)  (cytosol)
   Genes: ICG_RS06090 or WP_001254984.1

34. Lysophospholipase L1 (2-acylglycerophosphotidate, n-C12:0), EC 3.1.1.5
   1-acyl-sn-glycerol 3-phosphate(2-) + H2O => laurate + Glycerol 3-phosphate + H+  (cytosol)
   Genes: ICG_RS04065 or ICG_RS18345

35. glycerol-3-phosphate acyltransferase (C14:0), EC 2.3.1.15
   Glycerol 3-phosphate + Myristoyl-ACP (n-C14:0ACP) => 1-tetradecanoyl-sn-glycerol 3-phosphate + acyl carrier protein  (cytosol)
   Genes: (WP_000610846.1 or WP_000237189.1) or ((ICG_RS10315 or ICG_RS16550) and ICG_RS08555)

36. 1-tetradecanoyl-sn-glycerol 3-phosphate O-acyltransferase (n-C14:0), EC 2.3.1.51
   1-tetradecanoyl-sn-glycerol 3-phosphate + Myristoyl-ACP (n-C14:0ACP) => acyl carrier protein + 1,2-ditetradecanoyl-sn-glycerol 3-phosphate  (cytosol)
   Genes: WP_000277793.1 or ICG_RS25985 or ICG_RS16665 or WP_000616567.1

37. Lysophospholipase L1 (2-acylglycerophosphotidate, n-C14:0), EC 3.1.1.5
   1-tetradecanoyl-sn-glycerol 3-phosphate + H2O => Glycerol 3-phosphate + H+ + tetradecanoate (n-C14:0)  (cytosol)
   Genes: ICG_RS04065 or ICG_RS18345

38. glycerol-3-phosphate acyltransferase (C14:1), EC 2.3.1.15
   Glycerol 3-phosphate + cis-tetradec-7-enoyl-[acyl-carrier protein] (n-C14:1) => 1-tetradec-7-enoyl-sn-glycerol 3-phosphate + acyl carrier protein  (cytosol)
   Genes: (WP_000237189.1 or WP_000610846.1) or ((ICG_RS16550 or ICG_RS10315) and ICG_RS08555)

39. 1-tetradec-7-enoyl-sn-glycerol 3-phosphate O-acyltransferase (n-C14:1), EC 2.3.1.51
   1-tetradec-7-enoyl-sn-glycerol 3-phosphate + cis-tetradec-7-enoyl-[acyl-carrier protein] (n-C14:1) => acyl carrier protein + 1,2-ditetradec-7-enoyl-sn-glycerol 3-phosphate  (cytosol)
   Genes: ICG_RS16665 or WP_000616567.1 or WP_000277793.1 or ICG_RS25985

40. CDP-diacylglycerol synthetase (n-C14:1), EC 2.7.7.41
   CTP + H+ + 1,2-ditetradec-7-enoyl-sn-glycerol 3-phosphate => CDP-1,2-ditetradec-7-enoylglycerol + Diphosphate  (cytosol)
   Genes: ICG_RS08710 or WP_000813576.1

41. Phosphatidylglycerol synthase (n-C14:1), EC 2.7.8.5
   CDP-1,2-ditetradec-7-enoylglycerol + Glycerol 3-phosphate => CMP + H+ + Phosphatidylglycerophosphate (ditetradec-7-enoyl, n-C14:1)  (cytosol)
   Genes: ICG_RS09135 or WP_001052978.1

42. phosphatidylglycerol phosphate phosphatase (n-C14:1), EC 3.1.3.27
   H2O + Phosphatidylglycerophosphate (ditetradec-7-enoyl, n-C14:1) => Phosphatidylglycerol (ditetradec-7-enoyl, n-C14:1) + phosphate  (cytosol)
   Genes: WP_000665100.1 or (ICG_RS16350 or ICG_RS20820 or ICG_RS04055)

43. Phosphatidylserine syntase (n-C14:1), EC 2.7.8.8
   CDP-1,2-ditetradec-7-enoylglycerol + L-serine => CMP + H+ + phosphatidylserine (ditetradec-7-enoyl, n-C14:1)  (cytosol)
   Genes: ICG_RS12310 or WP_000483088.1 or WP_000120447.1 or ICG_RS14945 or ICG_RS22470 or WP_000285415.1 or WP_000481773.1 or ICG_RS20155

44. Phosphatidylserine decarboxylase (n-C14:1), EC 4.1.1.65
   H+ + phosphatidylserine (ditetradec-7-enoyl, n-C14:1) => CO2 + phosphatidylethanolamine (ditetradec-7-enoyl, n-C14:1)  (cytosol)
   Genes: WP_001254984.1 or ICG_RS06090

45. Lysophospholipase L1 (2-acylglycerophosphotidate, n-C14:1), EC 3.1.1.5
   1-tetradec-7-enoyl-sn-glycerol 3-phosphate + H2O => Glycerol 3-phosphate + H+ + tetradecenoate (n-C14:1)  (cytosol)
   Genes: ICG_RS04065 or ICG_RS18345

46. glycerol-3-phosphate acyltransferase (C16:0), EC 2.3.1.15
   Glycerol 3-phosphate + Palmitoyl-ACP (n-C16:0ACP) => 1-hexadecanoyl-sn-glycerol 3-phosphate + acyl carrier protein  (cytosol)
   Genes: (WP_000610846.1 or WP_000237189.1) or (ICG_RS08555 and (ICG_RS16550 or ICG_RS10315))

47. palmitoyl-1-acylglycerol-3-phosphate O-acyltransferase, EC 2.3.1.51
   1-hexadecanoyl-sn-glycerol 3-phosphate + Palmitoyl-CoA (n-C16:0CoA) => CoA + 1,2-dihexadecanoyl-sn-glycerol 3-phosphate  (cytosol)
   Genes: WP_000277793.1 or ICG_RS25985 or ICG_RS16665 or WP_000616567.1

48. CDP-diacylglycerol synthetase (n-C16:0), EC 2.7.7.41
   CTP + H+ + 1,2-dihexadecanoyl-sn-glycerol 3-phosphate => CDP-1,2-dihexadecanoylglycerol + Diphosphate  (cytosol)
   Genes: WP_000813576.1 or ICG_RS08710

49. Phosphatidylglycerol synthase (n-C16:0), EC 2.7.8.5
   CDP-1,2-dihexadecanoylglycerol + Glycerol 3-phosphate => CMP + H+ + Phosphatidylglycerophosphate (dihexadecanoyl, n-C16:0)  (cytosol)
   Genes: WP_001052978.1 or ICG_RS09135

50. phosphatidylglycerol phosphate phosphatase (n-C16:0), EC 3.1.3.27
   H2O + Phosphatidylglycerophosphate (dihexadecanoyl, n-C16:0) => Phosphatidylglycerol (dihexadecanoyl, n-C16:0) + phosphate  (cytosol)
   Genes: WP_000665100.1 or (ICG_RS04055 or ICG_RS16350 or ICG_RS20820)

51. Phosphatidylserine syntase (n-C16:0), EC 2.7.8.8
   CDP-1,2-dihexadecanoylglycerol + L-serine => CMP + H+ + phosphatidylserine (dihexadecanoyl, n-C16:0)  (cytosol)
   Genes: WP_000483088.1 or ICG_RS12310 or ICG_RS20155 or WP_000285415.1 or WP_000481773.1 or ICG_RS22470 or ICG_RS14945 or WP_000120447.1

52. Phosphatidylserine decarboxylase (n-C16:0), EC 4.1.1.65
   H+ + phosphatidylserine (dihexadecanoyl, n-C16:0) => CO2 + phosphatidylethanolamine (dihexadecanoyl, n-C16:0)  (cytosol)
   Genes: WP_001254984.1 or ICG_RS06090

53. 1-hexadecanoyl-sn-glycerol 3-phosphate O-acyltransferase (n-C16:0), EC 2.3.1.51
   1-hexadecanoyl-sn-glycerol 3-phosphate + Palmitoyl-ACP (n-C16:0ACP) => acyl carrier protein + 1,2-dihexadecanoyl-sn-glycerol 3-phosphate  (cytosol)
   Genes: ICG_RS25985 or WP_000277793.1 or WP_000616567.1 or ICG_RS16665

54. Lysophospholipase L1 (2-acylglycerophosphotidate, n-C16:0), EC 3.1.1.5
   1-hexadecanoyl-sn-glycerol 3-phosphate + H2O => Glycerol 3-phosphate + H+ + Hexadecanoate (n-C16:0)  (cytosol)
   Genes: ICG_RS04065 or ICG_RS18345

55. glycerol-3-phosphate acyltransferase (C16:1), EC 2.3.1.15
   Glycerol 3-phosphate + cis-hexadec-9-enoyl-[acyl-carrier protein] (n-C16:1) => 1-hexadec-9-enoyl-sn-glycerol 3-phosphate + acyl carrier protein  (cytosol)
   Genes: (WP_000237189.1 or WP_000610846.1) or (ICG_RS08555 and (ICG_RS10315 or ICG_RS16550))

56. 1-hexadec-7-enoyl-sn-glycerol 3-phosphate O-acyltransferase (n-C16:1), EC 2.3.1.51
   1-hexadec-9-enoyl-sn-glycerol 3-phosphate + cis-hexadec-9-enoyl-[acyl-carrier protein] (n-C16:1) => acyl carrier protein + 1,2-dihexadec-9-enoyl-sn-glycerol 3-phosphate  (cytosol)
   Genes: ICG_RS16665 or WP_000616567.1 or WP_000277793.1 or ICG_RS25985

57. CDP-diacylglycerol synthetase (n-C16:1), EC 2.7.7.41
   CTP + H+ + 1,2-dihexadec-9-enoyl-sn-glycerol 3-phosphate => CDP-1,2-dihexadec-9-enoylglycerol + Diphosphate  (cytosol)
   Genes: ICG_RS08710 or WP_000813576.1

58. Phosphatidylglycerol synthase (n-C16:1), EC 2.7.8.5
   CDP-1,2-dihexadec-9-enoylglycerol + Glycerol 3-phosphate => CMP + H+ + Phosphatidylglycerophosphate (dihexadec-9-enoyl, n-C16:1)  (cytosol)
   Genes: WP_001052978.1 or ICG_RS09135

59. phosphatidylglycerol phosphate phosphatase (n-C16:1), EC 3.1.3.27
   H2O + Phosphatidylglycerophosphate (dihexadec-9-enoyl, n-C16:1) => Phosphatidylglycerol (dihexadec-9-enoyl, n-C16:1) + phosphate  (cytosol)
   Genes: WP_000665100.1 or (ICG_RS04055 or ICG_RS16350 or ICG_RS20820)

60. Phosphatidylserine syntase (n-C16:1), EC 2.7.8.8
   CDP-1,2-dihexadec-9-enoylglycerol + L-serine => CMP + H+ + phosphatidylserine (dihexadec-9-enoyl, n-C16:1)  (cytosol)
   Genes: ICG_RS20155 or ICG_RS22470 or WP_000285415.1 or WP_000481773.1 or ICG_RS14945 or WP_000120447.1 or WP_000483088.1 or ICG_RS12310

61. Phosphatidylserine decarboxylase (n-C16:1), EC 4.1.1.65
   H+ + phosphatidylserine (dihexadec-9-enoyl, n-C16:1) => CO2 + phosphatidylethanolamine (dihexadec-9enoyl, n-C16:1)  (cytosol)
   Genes: ICG_RS06090 or WP_001254984.1

62. Lysophospholipase L1 (2-acylglycerophosphotidate, n-C16:1), EC 3.1.1.5
   1-hexadec-9-enoyl-sn-glycerol 3-phosphate + H2O => Glycerol 3-phosphate + H+ + Hexadecenoate (n-C16:1)  (cytosol)
   Genes: ICG_RS18345 or ICG_RS04065

63. glycerol-3-phosphate acyltransferase (C18:0), EC 2.3.1.15
   Glycerol 3-phosphate + Octadecanoyl-ACP (n-C18:0ACP) => 1-octadecanoyl-sn-glycerol 3-phosphate + acyl carrier protein  (cytosol)
   Genes: (WP_000610846.1 or WP_000237189.1) or (ICG_RS08555 and (ICG_RS10315 or ICG_RS16550))

64. stearoyl-1-acylglycerol-3-phosphate O-acyltransferase, EC 2.3.1.51
   1-octadecanoyl-sn-glycerol 3-phosphate + Stearoyl-CoA (n-C18:0CoA) => CoA + 1,2-dioctadecanoyl-sn-glycerol 3-phosphate  (cytosol)
   Genes: ICG_RS16665 or WP_000616567.1 or WP_000277793.1 or ICG_RS25985

65. CDP-diacylglycerol synthetase (n-C18:0), EC 2.7.7.41
   CTP + H+ + 1,2-dioctadecanoyl-sn-glycerol 3-phosphate => CDP-1,2-dioctadecanoylglycerol + Diphosphate  (cytosol)
   Genes: WP_000813576.1 or ICG_RS08710

66. Phosphatidylglycerol synthase (n-C18:0), EC 2.7.8.5
   CDP-1,2-dioctadecanoylglycerol + Glycerol 3-phosphate => CMP + H+ + Phosphatidylglycerophosphate (dioctadecanoyl, n-C18:0)  (cytosol)
   Genes: ICG_RS09135 or WP_001052978.1

67. phosphatidylglycerol phosphate phosphatase (n-C18:0), EC 3.1.3.27
   H2O + Phosphatidylglycerophosphate (dioctadecanoyl, n-C18:0) => Phosphatidylglycerol (dioctadecanoyl, n-C18:0) + phosphate  (cytosol)
   Genes: WP_000665100.1 or (ICG_RS16350 or ICG_RS20820 or ICG_RS04055)

68. Phosphatidylserine syntase (n-C18:0), EC 2.7.8.8
   CDP-1,2-dioctadecanoylglycerol + L-serine => CMP + H+ + phosphatidylserine (dioctadecanoyl, n-C18:0)  (cytosol)
   Genes: WP_000483088.1 or ICG_RS12310 or ICG_RS20155 or WP_000285415.1 or WP_000481773.1 or ICG_RS22470 or ICG_RS14945 or WP_000120447.1

69. Phosphatidylserine decarboxylase (n-C18:0), EC 4.1.1.65
   H+ + phosphatidylserine (dioctadecanoyl, n-C18:0) => CO2 + phosphatidylethanolamine (dioctadecanoyl, n-C18:0)  (cytosol)
   Genes: ICG_RS06090 or WP_001254984.1

70. Phosphatidate phosphatase (n-C18:0), EC 3.1.3.4
   H2O + 1,2-dioctadecanoyl-sn-glycerol 3-phosphate => 1,2-Diacyl-sn-glycerol (dioctadecanoyl, n-C18:0) + phosphate  (cytosol)

71. diacylglycerol kinase (n-C18:0), EC 2.7.1.107
   1,2-Diacyl-sn-glycerol (dioctadecanoyl, n-C18:0) + ATP => ADP + H+ + 1,2-dioctadecanoyl-sn-glycerol 3-phosphate  (cytosol)
   Genes: WP_000715487.1 or WP_000085841.1 or ICG_RS06270 or WP_000977668.1

72. 1-octadecanoyl-sn-glycerol 3-phosphate O-acyltransferase (n-C18:0), EC 2.3.1.51
   1-octadecanoyl-sn-glycerol 3-phosphate + Octadecanoyl-ACP (n-C18:0ACP) => acyl carrier protein + 1,2-dioctadecanoyl-sn-glycerol 3-phosphate  (cytosol)
   Genes: ICG_RS16665 or WP_000616567.1 or WP_000277793.1 or ICG_RS25985

73. Lysophospholipase L1 (2-acylglycerophosphotidate, n-C18:0), EC 3.1.1.5
   1-octadecanoyl-sn-glycerol 3-phosphate + H2O => Glycerol 3-phosphate + H+ + octadecanoate (n-C18:0)  (cytosol)
   Genes: ICG_RS18345 or ICG_RS04065

74. glycerol-3-phosphate acyltransferase (C18:1), EC 2.3.1.15
   Glycerol 3-phosphate + cis-octadec-11-enoyl-[acyl-carrier protein] (n-C18:1) => 1-octadec-11-enoyl-sn-glycerol 3-phosphate + acyl carrier protein  (cytosol)
   Genes: (WP_000237189.1 or WP_000610846.1) or (ICG_RS08555 and (ICG_RS16550 or ICG_RS10315))

75. 1-octadec-7-enoyl-sn-glycerol 3-phosphate O-acyltransferase (n-C18:1), EC 2.3.1.51
   1-octadec-11-enoyl-sn-glycerol 3-phosphate + cis-octadec-11-enoyl-[acyl-carrier protein] (n-C18:1) => acyl carrier protein + 1,2-dioctadec-11-enoyl-sn-glycerol 3-phosphate  (cytosol)
   Genes: WP_000277793.1 or ICG_RS25985 or ICG_RS16665 or WP_000616567.1

76. CDP-diacylglycerol synthetase (n-C18:1), EC 2.7.7.41
   CTP + H+ + 1,2-dioctadec-11-enoyl-sn-glycerol 3-phosphate => CDP-1,2-dioctadec-11-enoylglycerol + Diphosphate  (cytosol)
   Genes: ICG_RS08710 or WP_000813576.1

77. Phosphatidylglycerol synthase (n-C18:1), EC 2.7.8.5
   CDP-1,2-dioctadec-11-enoylglycerol + Glycerol 3-phosphate => CMP + H+ + Phosphatidylglycerophosphate (dioctadec-11-enoyl, n-C18:1)  (cytosol)
   Genes: WP_001052978.1 or ICG_RS09135

78. phosphatidylglycerol phosphate phosphatase (n-C18:1), EC 3.1.3.27
   H2O + Phosphatidylglycerophosphate (dioctadec-11-enoyl, n-C18:1) => Phosphatidylglycerol (dioctadec-11-enoyl, n-C18:1) + phosphate  (cytosol)
   Genes: WP_000665100.1 or (ICG_RS04055 or ICG_RS16350 or ICG_RS20820)

79. Phosphatidylserine syntase (n-C18:1), EC 2.7.8.8
   CDP-1,2-dioctadec-11-enoylglycerol + L-serine => CMP + H+ + phosphatidylserine (dioctadec-11-enoyl, n-C18:1)  (cytosol)
   Genes: WP_000483088.1 or ICG_RS12310 or WP_000285415.1 or ICG_RS22470 or WP_000481773.1 or ICG_RS20155 or WP_000120447.1 or ICG_RS14945

80. Phosphatidylserine decarboxylase (n-C18:1), EC 4.1.1.65
   H+ + phosphatidylserine (dioctadec-11-enoyl, n-C18:1) => CO2 + phosphatidylethanolamine (dioctadec-11-enoyl, n-C18:1)  (cytosol)
   Genes: WP_001254984.1 or ICG_RS06090

81. Lysophospholipase L1 (2-acylglycerophosphotidate, n-C18:1), EC 3.1.1.5
   1-octadec-11-enoyl-sn-glycerol 3-phosphate + H2O => Glycerol 3-phosphate + H+ + octadecenoate (n-C18:1)  (cytosol)
   Genes: ICG_RS18345 or ICG_RS04065

82. anteisopentadecanoyl-glycerol-3-phosphate O-acyltransferase, EC 2.3.1.15
   fa4coa,Anteiso-C15:0 CoA Anteisopentadecanoyl-CoA + Glycerol 3-phosphate + H+ => 1-anteisopentadecanoyl-sn-glycerol 3-phosphate (12-methyl-tetradecanoyl, anteiso-C15) + CoA  (cytosol)
   Genes: (WP_000610846.1 or WP_000237189.1) or ((ICG_RS16550 or ICG_RS10315) and ICG_RS08555)

83. anteisopentadecanoyl-1-acylglycerol-3-phosphate O-acyltransferase, EC 2.3.1.51
   1-anteisopentadecanoyl-sn-glycerol 3-phosphate (12-methyl-tetradecanoyl, anteiso-C15) + fa4coa,Anteiso-C15:0 CoA Anteisopentadecanoyl-CoA => CoA + H+ + 1,2-dianteisopentadecanoyl-sn-glycerol 3-phosphate (12-methyl-tetradecanoyl, anteiso-C15)  (cytosol)
   Genes: WP_000616567.1 or ICG_RS16665 or ICG_RS25985 or WP_000277793.1

84. anteisopentadecanoyl-phosphatidate cytidylyltransferase, EC 2.7.7.41
   CTP + H+ + 1,2-dianteisopentadecanoyl-sn-glycerol 3-phosphate (12-methyl-tetradecanoyl, anteiso-C15) => CDP-1,2-dianteisopentadecanoylglycerol (12-methyl-tetradecanoyl, anteiso-C15) + Diphosphate  (cytosol)
   Genes: WP_000813576.1 or ICG_RS08710

85. anteisopentadecanoyl-CDPdiacylglycerolsn-glycerol-3-phosphate 3-phosphatidyltransferase, EC 2.7.8.5
   CDP-1,2-dianteisopentadecanoylglycerol (12-methyl-tetradecanoyl, anteiso-C15) + Glycerol 3-phosphate => CMP + H+ + Phosphatidylglycerophosphate (12-methyl-tetradecanoyl, anteiso-C15)  (cytosol)
   Genes: WP_001052978.1 or ICG_RS09135

86. anteisopentadecanoyl-Phosphatidylglycerophosphate phosphohydrolase, EC 3.1.3.27
   H2O + Phosphatidylglycerophosphate (12-methyl-tetradecanoyl, anteiso-C15) => Phosphatidylglycerol (12-methyl-tetradecanoyl, anteiso-C15) + phosphate  (cytosol)
   Genes: WP_000665100.1 or (ICG_RS04055 or ICG_RS16350 or ICG_RS20820)

87. anteisopentadecanoyl-CDPdiacylglycerol-serine O-phosphatidyltransferase, EC 2.7.8.8
   CDP-1,2-dianteisopentadecanoylglycerol (12-methyl-tetradecanoyl, anteiso-C15) + L-serine => CMP + H+ + Phosphatidylserine (12-methyl-tetradecanoyl, anteiso-C15)  (cytosol)
   Genes: ICG_RS20155 or WP_000481773.1 or WP_000285415.1 or ICG_RS22470 or ICG_RS14945 or WP_000120447.1 or WP_000483088.1 or ICG_RS12310

88. anteisopentadecanoyl-phosphatidylserine decarboxylase, EC 4.1.1.65
   H+ + Phosphatidylserine (12-methyl-tetradecanoyl, anteiso-C15) => CO2 + Phosphatidylethanolamine (12-methyl-tetradecanoyl, anteiso-C15)  (cytosol)
   Genes: ICG_RS06090 or WP_001254984.1

89. anteisoheptadecanoyl-glycerol-3-phosphate O-acyltransferase, EC 2.3.1.15
   fa12coa,Anteiso-C17:0 CoA Anteisoheptadecanoyl-CoA + Glycerol 3-phosphate => 1-anteisoheptadecanoyl-sn-glycerol 3-phosphate (14-methyl-hexadecanoyl, anteiso-C17) + CoA  (cytosol)
   Genes: (WP_000610846.1 or WP_000237189.1) or ((ICG_RS10315 or ICG_RS16550) and ICG_RS08555)

90. anteisoheptadecanoyl-1-acylglycerol-3-phosphate O-acyltransferase, EC 2.3.1.51
   1-anteisoheptadecanoyl-sn-glycerol 3-phosphate (14-methyl-hexadecanoyl, anteiso-C17) + fa12coa,Anteiso-C17:0 CoA Anteisoheptadecanoyl-CoA => CoA + 1,2-dianteisoheptadecanoyl-sn-glycerol 3-phosphate (14-methyl-hexadecanoyl, anteiso-C17)  (cytosol)
   Genes: WP_000616567.1 or ICG_RS16665 or ICG_RS25985 or WP_000277793.1

91. anteisoheptadecanoyl-phosphatidate cytidylyltransferase, EC 2.7.7.41
   CTP + H+ + 1,2-dianteisoheptadecanoyl-sn-glycerol 3-phosphate (14-methyl-hexadecanoyl, anteiso-C17) => CDP-1,2-dianteisoheptadecanoylglycerol (14-methyl-hexadecanoyl, anteiso-C17) + Diphosphate  (cytosol)
   Genes: WP_000813576.1 or ICG_RS08710

92. anteisoheptadecanoyl-CDPdiacylglycerolsn-glycerol-3-phosphate 3-phosphatidyltransferase, EC 2.7.8.5
   CDP-1,2-dianteisoheptadecanoylglycerol (14-methyl-hexadecanoyl, anteiso-C17) + Glycerol 3-phosphate => CMP + H+ + Phosphatidylglycerophosphate (14-methyl-hexadecanoyl, anteiso-C17)  (cytosol)
   Genes: ICG_RS09135 or WP_001052978.1

93. anteisoheptadecanoyl-Phosphatidylglycerophosphate phosphohydrolase, EC 3.1.3.27
   H2O + Phosphatidylglycerophosphate (14-methyl-hexadecanoyl, anteiso-C17) => Phosphatidylglycerol (14-methyl-hexadecanoyl, anteiso-C17) + phosphate  (cytosol)
   Genes: WP_000665100.1 or (ICG_RS20820 or ICG_RS16350 or ICG_RS04055)

94. anteisoheptadecanoyl-CDPdiacylglycerol-serine O-phosphatidyltransferase, EC 2.7.8.8
   CDP-1,2-dianteisoheptadecanoylglycerol (14-methyl-hexadecanoyl, anteiso-C17) + L-serine => CMP + H+ + Phosphatidylserine (14-methyl-hexadecanoyl, anteiso-C17)  (cytosol)
   Genes: ICG_RS20155 or ICG_RS22470 or WP_000285415.1 or WP_000481773.1 or ICG_RS14945 or WP_000120447.1 or WP_000483088.1 or ICG_RS12310

95. anteisoheptadecanoyl-phosphatidylserine decarboxylase, EC 4.1.1.65
   H+ + Phosphatidylserine (14-methyl-hexadecanoyl, anteiso-C17) => CO2 + Phosphatidylethanolamine (14-methyl-hexadecanoyl, anteiso-C17)  (cytosol)
   Genes: WP_001254984.1 or ICG_RS06090

96. anteisoheptadecanoyl-phosphatidic acid phosphatase, EC 3.1.3.4
   H2O + 1,2-dianteisoheptadecanoyl-sn-glycerol 3-phosphate (14-methyl-hexadecanoyl, anteiso-C17) => 1,2-Dianteisoheptadecanoyl-sn-glycerol + phosphate  (cytosol)

97. anteisoheptadecanoyl-UDP-glucosyltransferase (monoglucosyl)
   1,2-Dianteisoheptadecanoyl-sn-glycerol + UDPglucose <=> H+ + Monoglucosyl-1,2 dianteisoheptadecanoylglycerol + UDP  (cytosol)
   Genes: ICG_RS24765

98. anteisoheptadecanoyl-UDP-glucosyltransferase (diglucosyl)
   Monoglucosyl-1,2 dianteisoheptadecanoylglycerol + UDPglucose <=> Diglucosyl-1,2 dianteisoheptadecanoylglycerol + H+ + UDP  (cytosol)
   Genes: ICG_RS24765

99. anteisoheptadecanoyl-Diacylglycerol kinase, EC 2.7.1.107
   1,2-Dianteisoheptadecanoyl-sn-glycerol + ATP => ADP + H+ + 1,2-dianteisoheptadecanoyl-sn-glycerol 3-phosphate (14-methyl-hexadecanoyl, anteiso-C17)  (cytosol)
   Genes: WP_000715487.1 or WP_000085841.1 or ICG_RS06270 or WP_000977668.1

100. isotetradecanoyl-glycerol-3-phosphate O-acyltransferase, EC 2.3.1.15
   Glycerol 3-phosphate + H+ + fa1coa,Iso-C14:0 CoA Isotetradecanoyl-CoA => 1-isotetradecanoyl-sn-glycerol 3-phosphate (12-methyl-tridecanoyl, iso-C14) + CoA  (cytosol)
   Genes: (WP_000610846.1 or WP_000237189.1) or (ICG_RS08555 and (ICG_RS10315 or ICG_RS16550))